Pathway: Metabolic pathways - Paenibacillus marchantiae (part 1 of 8)
KEGG pathway pmah01100
Organism: Paenibacillus marchantiae (Prokaryotes > Bacteria > Bacilli > Paenibacillus)
Genes are placed on KEGG's reference pathway by orthology. The organism may not use every step.
Class: Pathway map

Fatty acid biosynthesis, elongation (module M00083, complete in this genome):
1) Acetyl-[acyl-carrier protein] + Malonyl-[acyl-carrier protein] <=> Acetoacetyl-[acp]. Acetyl-[acyl-carrier protein] + Malonyl-[acyl-carrier protein] <=> Acetoacetyl-[acp] + CO2 + Acyl-carrier protein (R04355, EC 2.3.1.179). Catalysed by 3-oxoacyl-[acyl-carrier-protein] synthase II: fabF (PTQ21_09700), fabF (PTQ21_16300).
2) Acetoacetyl-[acp] <=> (3R)-3-Hydroxybutanoyl-[acyl-carrier protein]. (3R)-3-Hydroxybutanoyl-[acyl-carrier protein] + NADP+ <=> Acetoacetyl-[acp] + NADPH + H+ (R04533, EC 1.1.1.100). Catalysed by 3-oxoacyl-[acyl-carrier protein] reductase: PTQ21_02775, PTQ21_10450, fabG (PTQ21_16290), PTQ21_16820, PTQ21_19140, PTQ21_20370, PTQ21_21420, PTQ21_26835, PTQ21_31315.
3) (3R)-3-Hydroxybutanoyl-[acyl-carrier protein] <=> But-2-enoyl-[acyl-carrier protein]. (3R)-3-Hydroxybutanoyl-[acyl-carrier protein] <=> But-2-enoyl-[acyl-carrier protein] + H2O (R04428, EC 4.2.1.59). Catalysed by 3-hydroxyacyl-[acyl-carrier-protein] dehydratase: fabZ (PTQ21_02365), fabZ (PTQ21_22405).
4) But-2-enoyl-[acyl-carrier protein] <=> Butyryl-[acp]. Butyryl-[acp] + NAD+ <=> But-2-enoyl-[acyl-carrier protein] + NADH + H+ (R04429, EC 1.3.1.9). Catalysed by enoyl-[acyl-carrier protein] reductase / trans-2-enoyl-CoA reductase (NAD+): PTQ21_29625.
5) Butyryl-[acp] + Malonyl-[acyl-carrier protein] <=> 3-Oxohexanoyl-[acp]. Butyryl-[acp] + Malonyl-[acyl-carrier protein] <=> 3-Oxohexanoyl-[acp] + CO2 + Acyl-carrier protein (R04952, EC 2.3.1.179). Catalysed by 3-oxoacyl-[acyl-carrier-protein] synthase II: fabF.
6) 3-Oxohexanoyl-[acp] <=> (3R)-3-Hydroxyhexanoyl-[acyl-carrier protein]. (3R)-3-Hydroxyhexanoyl-[acyl-carrier protein] + NADP+ <=> 3-Oxohexanoyl-[acp] + NADPH + H+ (R04953, EC 1.1.1.100). Catalysed by 3-oxoacyl-[acyl-carrier protein] reductase: PTQ21_02775, PTQ21_10450, fabG, PTQ21_16820, PTQ21_19140, PTQ21_20370, PTQ21_21420, PTQ21_26835, PTQ21_31315.
7) (3R)-3-Hydroxyhexanoyl-[acyl-carrier protein] <=> trans-Hex-2-enoyl-[acp]. (3R)-3-Hydroxyhexanoyl-[acyl-carrier protein] <=> trans-Hex-2-enoyl-[acp] + H2O (R04954, EC 4.2.1.59). Catalysed by 3-hydroxyacyl-[acyl-carrier-protein] dehydratase: fabZ.
8) trans-Hex-2-enoyl-[acp] <=> Hexanoyl-[acp]. Hexanoyl-[acp] + NAD+ <=> trans-Hex-2-enoyl-[acp] + NADH + H+ (R04955, EC 1.3.1.9). Catalysed by enoyl-[acyl-carrier protein] reductase / trans-2-enoyl-CoA reductase (NAD+): PTQ21_29625.
9) Hexanoyl-[acp] + Malonyl-[acyl-carrier protein] <=> 3-Oxooctanoyl-[acp]. Hexanoyl-[acp] + Malonyl-[acyl-carrier protein] <=> 3-Oxooctanoyl-[acp] + CO2 + Acyl-carrier protein (R04957, EC 2.3.1.179). Catalysed by 3-oxoacyl-[acyl-carrier-protein] synthase II: fabF.
10) 3-Oxooctanoyl-[acp] <=> (3R)-3-Hydroxyoctanoyl-[acyl-carrier protein]. (3R)-3-Hydroxyoctanoyl-[acyl-carrier protein] + NADP+ <=> 3-Oxooctanoyl-[acp] + NADPH + H+ (R04536, EC 1.1.1.100). Catalysed by 3-oxoacyl-[acyl-carrier protein] reductase: PTQ21_02775, PTQ21_10450, fabG, PTQ21_16820, PTQ21_19140, PTQ21_20370, PTQ21_21420, PTQ21_26835, PTQ21_31315.
11) (3R)-3-Hydroxyoctanoyl-[acyl-carrier protein] <=> trans-Oct-2-enoyl-[acp]. (3R)-3-Hydroxyoctanoyl-[acyl-carrier protein] <=> trans-Oct-2-enoyl-[acp] + H2O (R04537, EC 4.2.1.59). Catalysed by 3-hydroxyacyl-[acyl-carrier-protein] dehydratase: fabZ.
12) trans-Oct-2-enoyl-[acp] <=> Octanoyl-[acp]. Octanoyl-[acp] + NAD+ <=> trans-Oct-2-enoyl-[acp] + NADH + H+ (R04958, EC 1.3.1.9). Catalysed by enoyl-[acyl-carrier protein] reductase / trans-2-enoyl-CoA reductase (NAD+): PTQ21_29625.
13) Octanoyl-[acp] + Malonyl-[acyl-carrier protein] <=> 3-Oxodecanoyl-[acp]. Octanoyl-[acp] + Malonyl-[acyl-carrier protein] <=> 3-Oxodecanoyl-[acp] + CO2 + Acyl-carrier protein (R04960, EC 2.3.1.179). Catalysed by 3-oxoacyl-[acyl-carrier-protein] synthase II: fabF.
14) 3-Oxodecanoyl-[acp] <=> (3R)-3-Hydroxydecanoyl-[acyl-carrier protein]. (3R)-3-Hydroxydecanoyl-[acyl-carrier protein] + NADP+ <=> 3-Oxodecanoyl-[acp] + NADPH (R04534, EC 1.1.1.100). Catalysed by 3-oxoacyl-[acyl-carrier protein] reductase: PTQ21_02775, PTQ21_10450, fabG, PTQ21_16820, PTQ21_19140, PTQ21_20370, PTQ21_21420, PTQ21_26835, PTQ21_31315.
15) (3R)-3-Hydroxydecanoyl-[acyl-carrier protein] <=> trans-Dec-2-enoyl-[acp]. (3R)-3-Hydroxydecanoyl-[acyl-carrier protein] <=> trans-Dec-2-enoyl-[acp] + H2O (R04535, EC 4.2.1.59). Catalysed by 3-hydroxyacyl-[acyl-carrier-protein] dehydratase: fabZ.
16) trans-Dec-2-enoyl-[acp] <=> Decanoyl-[acp]. Decanoyl-[acp] + NAD+ <=> trans-Dec-2-enoyl-[acp] + NADH + H+ (R04961, EC 1.3.1.9). Catalysed by enoyl-[acyl-carrier protein] reductase / trans-2-enoyl-CoA reductase (NAD+): PTQ21_29625.
17) Decanoyl-[acp] + Malonyl-[acyl-carrier protein] <=> 3-Oxododecanoyl-[acp]. Decanoyl-[acp] + Malonyl-[acyl-carrier protein] <=> 3-Oxododecanoyl-[acp] + CO2 + Acyl-carrier protein (R04963, EC 2.3.1.179). Catalysed by 3-oxoacyl-[acyl-carrier-protein] synthase II: fabF.
18) 3-Oxododecanoyl-[acp] <=> (3R)-3-Hydroxydodecanoyl-[acyl-carrier protein]. (3R)-3-Hydroxydodecanoyl-[acyl-carrier protein] + NADP+ <=> 3-Oxododecanoyl-[acp] + NADPH + H+ (R04964, EC 1.1.1.100). Catalysed by 3-oxoacyl-[acyl-carrier protein] reductase: PTQ21_02775, PTQ21_10450, fabG, PTQ21_16820, PTQ21_19140, PTQ21_20370, PTQ21_21420, PTQ21_26835, PTQ21_31315.
19) (3R)-3-Hydroxydodecanoyl-[acyl-carrier protein] <=> trans-Dodec-2-enoyl-[acp]. (3R)-3-Hydroxydodecanoyl-[acyl-carrier protein] <=> trans-Dodec-2-enoyl-[acp] + H2O (R04965, EC 4.2.1.59). Catalysed by 3-hydroxyacyl-[acyl-carrier-protein] dehydratase: fabZ.
20) trans-Dodec-2-enoyl-[acp] <=> Dodecanoyl-[acyl-carrier protein]. Dodecanoyl-[acyl-carrier protein] + NAD+ <=> trans-Dodec-2-enoyl-[acp] + NADH + H+ (R04724, EC 1.3.1.9). Catalysed by enoyl-[acyl-carrier protein] reductase / trans-2-enoyl-CoA reductase (NAD+): PTQ21_29625.
21) Dodecanoyl-[acyl-carrier protein] + Malonyl-[acyl-carrier protein] <=> 3-Oxotetradecanoyl-[acp]. Dodecanoyl-[acyl-carrier protein] + Malonyl-[acyl-carrier protein] <=> 3-Oxotetradecanoyl-[acp] + CO2 + Acyl-carrier protein (R04726, EC 2.3.1.179). Catalysed by 3-oxoacyl-[acyl-carrier-protein] synthase II: fabF.
22) 3-Oxotetradecanoyl-[acp] <=> (3R)-3-Hydroxytetradecanoyl-[acyl-carrier protein]. (3R)-3-Hydroxytetradecanoyl-[acyl-carrier protein] + NADP+ <=> 3-Oxotetradecanoyl-[acp] + NADPH + H+ (R04566, EC 1.1.1.100). Catalysed by 3-oxoacyl-[acyl-carrier protein] reductase: PTQ21_02775, PTQ21_10450, fabG, PTQ21_16820, PTQ21_19140, PTQ21_20370, PTQ21_21420, PTQ21_26835, PTQ21_31315.
23) (3R)-3-Hydroxytetradecanoyl-[acyl-carrier protein] <=> trans-Tetradec-2-enoyl-[acp]. (3R)-3-Hydroxytetradecanoyl-[acyl-carrier protein] <=> trans-Tetradec-2-enoyl-[acp] + H2O (R04568, EC 4.2.1.59). Catalysed by 3-hydroxyacyl-[acyl-carrier-protein] dehydratase: fabZ.
24) trans-Tetradec-2-enoyl-[acp] <=> Tetradecanoyl-[acp]. Tetradecanoyl-[acp] + NAD+ <=> trans-Tetradec-2-enoyl-[acp] + NADH + H+ (R04966, EC 1.3.1.9). Catalysed by enoyl-[acyl-carrier protein] reductase / trans-2-enoyl-CoA reductase (NAD+): PTQ21_29625.
25) Tetradecanoyl-[acp] + Malonyl-[acyl-carrier protein] <=> 3-Oxohexadecanoyl-[acp]. Tetradecanoyl-[acp] + Malonyl-[acyl-carrier protein] <=> 3-Oxohexadecanoyl-[acp] + CO2 + Acyl-carrier protein (R04968, EC 2.3.1.179). Catalysed by 3-oxoacyl-[acyl-carrier-protein] synthase II: fabF.
26) 3-Oxohexadecanoyl-[acp] <=> (3R)-3-Hydroxypalmitoyl-[acyl-carrier protein]. (3R)-3-Hydroxypalmitoyl-[acyl-carrier protein] + NADP+ <=> 3-Oxohexadecanoyl-[acp] + NADPH + H+ (R04543, EC 1.1.1.100). Catalysed by 3-oxoacyl-[acyl-carrier protein] reductase: PTQ21_02775, PTQ21_10450, fabG, PTQ21_16820, PTQ21_19140, PTQ21_20370, PTQ21_21420, PTQ21_26835, PTQ21_31315.
27) (3R)-3-Hydroxypalmitoyl-[acyl-carrier protein] <=> trans-Hexadec-2-enoyl-[acp]. (3R)-3-Hydroxypalmitoyl-[acyl-carrier protein] <=> trans-Hexadec-2-enoyl-[acp] + H2O (R04544, EC 4.2.1.59). Catalysed by 3-hydroxyacyl-[acyl-carrier-protein] dehydratase: fabZ.
28) trans-Hexadec-2-enoyl-[acp] <=> Hexadecanoyl-[acp]. Hexadecanoyl-[acp] + NAD+ <=> trans-Hexadec-2-enoyl-[acp] + NADH + H+ (R04969, EC 1.3.1.9). Catalysed by enoyl-[acyl-carrier protein] reductase / trans-2-enoyl-CoA reductase (NAD+): PTQ21_29625.

Citrate cycle (TCA cycle, Krebs cycle) (module M00009, complete in this genome):
1) Acetyl-CoA + Oxaloacetate <=> Citrate. Citrate + CoA <=> Acetyl-CoA + H2O + Oxaloacetate (R00351, EC 2.3.3.1, 2.3.3.5). Catalysed by citrate synthase: citZ (PTQ21_14895).
2) Citrate <=> Isocitrate. Citrate <=> cis-Aconitate + H2O (R01325, EC 4.2.1.3). Catalysed by aconitate hydratase: acnA (PTQ21_08555). Then: Isocitrate <=> cis-Aconitate + H2O (R01900, EC 4.2.1.3). Catalysed by aconitate hydratase: acnA. Alternatively: Citrate <=> Isocitrate (R01324, EC 4.2.1.3). Catalysed by aconitate hydratase: acnA.
3) Isocitrate <=> 2-Oxoglutarate. Isocitrate + NADP+ <=> Oxalosuccinate + NADPH + H+ (R01899, EC 1.1.1.42). Catalysed by isocitrate dehydrogenase: icd (PTQ21_14900). Then: Oxalosuccinate <=> 2-Oxoglutarate + CO2 (R00268, EC 1.1.1.42). Catalysed by isocitrate dehydrogenase: icd. Alternatively: Isocitrate + NADP+ <=> 2-Oxoglutarate + CO2 + NADPH + H+ (R00267, EC 1.1.1.42). Catalysed by isocitrate dehydrogenase: icd.
4) 2-Oxoglutarate + Enzyme N6-(lipoyl)lysine => [Dihydrolipoyllysine-residue succinyltransferase] S-succinyldihydrolipoyllysine. 2-Oxoglutarate + Thiamin diphosphate <=> 3-Carboxy-1-hydroxypropyl-ThPP + CO2 (R00621, EC 1.2.4.2). Catalysed by 2-oxoglutarate dehydrogenase E1 component: PTQ21_13980. Then: 3-Carboxy-1-hydroxypropyl-ThPP + Enzyme N6-(lipoyl)lysine <=> [Dihydrolipoyllysine-residue succinyltransferase] S-succinyldihydrolipoyllysine + Thiamin diphosphate (R03316, EC 1.2.4.2). Catalysed by 2-oxoglutarate dehydrogenase E1 component: PTQ21_13980. Alternatively: 2-Oxoglutarate + Enzyme N6-(lipoyl)lysine <=> [Dihydrolipoyllysine-residue succinyltransferase] S-succinyldihydrolipoyllysine + CO2 (R01700, EC 1.2.4.2). Catalysed by 2-oxoglutarate dehydrogenase E1 component: PTQ21_13980.
5) [Dihydrolipoyllysine-residue succinyltransferase] S-succinyldihydrolipoyllysine => Succinyl-CoA + Enzyme N6-(dihydrolipoyl)lysine. Succinyl-CoA + Enzyme N6-(dihydrolipoyl)lysine <=> CoA + [Dihydrolipoyllysine-residue succinyltransferase] S-succinyldihydrolipoyllysine (R02570, EC 2.3.1.61). Catalysed by 2-oxoglutarate dehydrogenase E2 component (dihydrolipoamide succinyltransferase): odhB (PTQ21_13985).
6) Enzyme N6-(dihydrolipoyl)lysine <=> Enzyme N6-(lipoyl)lysine. Enzyme N6-(dihydrolipoyl)lysine + NAD+ <=> Enzyme N6-(lipoyl)lysine + NADH + H+ (R07618, EC 1.8.1.4). Catalysed by dihydrolipoyl dehydrogenase: lpdA (PTQ21_09150), lpdA (PTQ21_24140), lpdA (PTQ21_25925).
7) Succinyl-CoA <=> Succinate. ATP + Succinate + CoA <=> ADP + Orthophosphate + Succinyl-CoA (R00405, EC 6.2.1.5). Catalysed by succinyl-CoA synthetase alpha subunit: sucD (PTQ21_16430); succinyl-CoA synthetase beta subunit: sucC (PTQ21_16425).
8) Succinate <=> Fumarate. Quinone + Succinate <=> Hydroquinone + Fumarate (R02164, EC 1.3.5.1). Catalysed by succinate dehydrogenase flavoprotein subunit: sdhA (PTQ21_31090); succinate dehydrogenase iron-sulfur subunit: sdhB (PTQ21_31085); succinate dehydrogenase cytochrome b subunit: PTQ21_31095.
9) Fumarate <=> (S)-Malate. (S)-Malate <=> Fumarate + H2O (R01082, EC 4.2.1.2). Catalysed by fumarate hydratase, class II: fumC (PTQ21_21045).
10) (S)-Malate <=> Oxaloacetate. (S)-Malate + NAD+ <=> Oxaloacetate + NADH + H+ (R00342, EC 1.1.1.37). Catalysed by malate dehydrogenase: mdh (PTQ21_14905). Alternatively: (S)-Malate + Quinone <=> Oxaloacetate + Hydroquinone (R00361, EC 1.1.5.4). Catalysed by malate dehydrogenase (quinone): PTQ21_04720.

Tetrahydrofolate biosynthesis, GTP => THF (module M00126, complete in this genome):
1) GTP <=> Formamidopyrimidine nucleoside triphosphate. GTP + H2O <=> Formamidopyrimidine nucleoside triphosphate (R00428, EC 3.5.4.16). Catalysed by GTP cyclohydrolase IA: folE (PTQ21_08455); GTP cyclohydrolase IB: folE2 (PTQ21_30875).
2) Formamidopyrimidine nucleoside triphosphate <=> 2,5-Diaminopyrimidine nucleoside triphosphate. Formamidopyrimidine nucleoside triphosphate + H2O <=> 2,5-Diaminopyrimidine nucleoside triphosphate + Formate (R05046, EC 3.5.4.16). Catalysed by GTP cyclohydrolase IA: folE; GTP cyclohydrolase IB: folE2.
3) 2,5-Diaminopyrimidine nucleoside triphosphate <=> 2,5-Diamino-6-(5'-triphosphoryl-3',4'-trihydroxy-2'-oxopentyl)-amino-4-oxopyrimidine (R05048, EC 3.5.4.16). Catalysed by GTP cyclohydrolase IA: folE; GTP cyclohydrolase IB: folE2.
4) 2,5-Diamino-6-(5'-triphosphoryl-3',4'-trihydroxy-2'-oxopentyl)-amino-4-oxopyrimidine <=> 7,8-Dihydroneopterin 3'-triphosphate. 7,8-Dihydroneopterin 3'-triphosphate + H2O <=> 2,5-Diamino-6-(5'-triphosphoryl-3',4'-trihydroxy-2'-oxopentyl)-amino-4-oxopyrimidine (R04639, EC 3.5.4.16). Catalysed by GTP cyclohydrolase IA: folE; GTP cyclohydrolase IB: folE2.
5) 7,8-Dihydroneopterin 3'-triphosphate <=> Dihydroneopterin phosphate. Reaction R04638. No gene is listed for this step.
6) Dihydroneopterin phosphate <=> 7,8-Dihydroneopterin. Reaction R04621. No gene is listed for this step.
* Alternative to steps 5-6: 7,8-Dihydroneopterin 3'-triphosphate <=> 7,8-Dihydroneopterin. 7,8-Dihydroneopterin 3'-triphosphate + 3 H2O <=> 7,8-Dihydroneopterin + 3 Orthophosphate (R04620, EC 3.1.3.1). Catalysed by alkaline phosphatase: PTQ21_20965.
7) 7,8-Dihydroneopterin <=> 6-(Hydroxymethyl)-7,8-dihydropterin. 7,8-Dihydroneopterin <=> Glycolaldehyde + 6-(Hydroxymethyl)-7,8-dihydropterin (R03504, EC 4.1.2.25). Catalysed by 7,8-dihydroneopterin aldolase/epimerase/oxygenase: folB (PTQ21_05535).
8) 6-(Hydroxymethyl)-7,8-dihydropterin <=> 6-Hydroxymethyl-7,8-dihydropterin diphosphate. ATP + 6-(Hydroxymethyl)-7,8-dihydropterin <=> AMP + 6-Hydroxymethyl-7,8-dihydropterin diphosphate (R03503, EC 2.7.6.3). Catalysed by 2-amino-4-hydroxy-6-hydroxymethyldihydropteridine diphosphokinase: folK (PTQ21_05540).
9) From the product of step 7: 6-(Hydroxymethyl)-7,8-dihydropterin <=> Dihydropteroate. 6-(Hydroxymethyl)-7,8-dihydropterin + 4-Aminobenzoate <=> Dihydropteroate + H2O (R03066, EC 2.5.1.15). Catalysed by dihydropteroate synthase: folP (PTQ21_05530).
10) From the product of step 8: 6-Hydroxymethyl-7,8-dihydropterin diphosphate <=> Dihydropteroate. 6-Hydroxymethyl-7,8-dihydropterin diphosphate + 4-Aminobenzoate <=> Diphosphate + Dihydropteroate (R03067, EC 2.5.1.15). Catalysed by dihydropteroate synthase: folP.
11) Dihydropteroate <=> Dihydrofolate. ATP + Dihydropteroate + L-Glutamate <=> ADP + Orthophosphate + Dihydrofolate (R02237, EC 6.3.2.12, 6.3.2.17). Catalysed by dihydrofolate synthase / folylpolyglutamate synthase: PTQ21_30380.
12) Dihydrofolate <=> Tetrahydrofolate. Tetrahydrofolate + NAD+ <=> Dihydrofolate + NADH + H+ (R00936, EC 1.5.1.3). Catalysed by dihydrofolate reductase: PTQ21_24130. Alternatively: Tetrahydrofolate + NADP+ <=> Dihydrofolate + NADPH + H+ (R00939, EC 1.5.1.3). Catalysed by dihydrofolate reductase: PTQ21_24130.

De novo purine biosynthesis, PRPP + glutamine => IMP (module M00048, complete in this genome):
1) 5-Phospho-alpha-D-ribose 1-diphosphate + L-Glutamine <=> 5-Phosphoribosylamine. 5-Phosphoribosylamine + Diphosphate + L-Glutamate <=> L-Glutamine + 5-Phospho-alpha-D-ribose 1-diphosphate + H2O (R01072, EC 2.4.2.14). Catalysed by amidophosphoribosyltransferase: purF (PTQ21_08895).
2) 5-Phosphoribosylamine <=> 5'-Phosphoribosylglycinamide. ATP + 5-Phosphoribosylamine + Glycine <=> ADP + Orthophosphate + 5'-Phosphoribosylglycinamide (R04144, EC 6.3.4.13). Catalysed by phosphoribosylamine---glycine ligase: purD (PTQ21_08915).
3) 5'-Phosphoribosylglycinamide <=> 5'-Phosphoribosyl-N-formylglycinamide. 10-Formyltetrahydrofolate + 5'-Phosphoribosylglycinamide <=> Tetrahydrofolate + 5'-Phosphoribosyl-N-formylglycinamide (R04325, EC 2.1.2.2). Catalysed by phosphoribosylglycinamide formyltransferase 1: purN (PTQ21_08905). Alternatively: Formate + ATP + 5'-Phosphoribosylglycinamide <=> ADP + Orthophosphate + 5'-Phosphoribosyl-N-formylglycinamide (R06974, EC 6.3.1.21). Catalysed by phosphoribosylglycinamide formyltransferase 2: purT (PTQ21_25115).
4) 5'-Phosphoribosyl-N-formylglycinamide <=> 2-(Formamido)-N1-(5'-phosphoribosyl)acetamidine. ATP + 5'-Phosphoribosyl-N-formylglycinamide + L-Glutamine + H2O <=> ADP + Orthophosphate + 2-(Formamido)-N1-(5'-phosphoribosyl)acetamidine + L-Glutamate (R04463, EC 6.3.5.3). Catalysed by phosphoribosylformylglycinamidine synthase subunit PurS: purS (PTQ21_08880); phosphoribosylformylglycinamidine synthase subunit PurQ / glutaminase: purQ (PTQ21_08885); phosphoribosylformylglycinamidine synthase subunit PurL: purL (PTQ21_08890).
5) 2-(Formamido)-N1-(5'-phosphoribosyl)acetamidine <=> Aminoimidazole ribotide. ATP + 2-(Formamido)-N1-(5'-phosphoribosyl)acetamidine <=> ADP + Orthophosphate + Aminoimidazole ribotide (R04208, EC 6.3.3.1). Catalysed by phosphoribosylformylglycinamidine cyclo-ligase: purM (PTQ21_08900).
6) Aminoimidazole ribotide <=> 5-Carboxyamino-1-(5-phospho-D-ribosyl)imidazole. ATP + Aminoimidazole ribotide + HCO3- <=> ADP + Orthophosphate + 5-Carboxyamino-1-(5-phospho-D-ribosyl)imidazole (R07404, EC 6.3.4.18). Catalysed by 5-(carboxyamino)imidazole ribonucleotide synthase: purK (PTQ21_08865).
7) 5-Carboxyamino-1-(5-phospho-D-ribosyl)imidazole <=> 1-(5-Phospho-D-ribosyl)-5-amino-4-imidazolecarboxylate (R07405, EC 5.4.99.18). Catalysed by 5-(carboxyamino)imidazole ribonucleotide mutase: purE (PTQ21_08860).
8) 1-(5-Phospho-D-ribosyl)-5-amino-4-imidazolecarboxylate <=> 1-(5'-Phosphoribosyl)-5-amino-4-(N-succinocarboxamide)-imidazole. ATP + 1-(5-Phospho-D-ribosyl)-5-amino-4-imidazolecarboxylate + L-Aspartate <=> ADP + Orthophosphate + 1-(5'-Phosphoribosyl)-5-amino-4-(N-succinocarboxamide)-imidazole (R04591, EC 6.3.2.6). Catalysed by phosphoribosylaminoimidazole-succinocarboxamide synthase: PTQ21_08875.
9) 1-(5'-Phosphoribosyl)-5-amino-4-(N-succinocarboxamide)-imidazole <=> 1-(5'-Phosphoribosyl)-5-amino-4-imidazolecarboxamide. 1-(5'-Phosphoribosyl)-5-amino-4-(N-succinocarboxamide)-imidazole <=> Fumarate + 1-(5'-Phosphoribosyl)-5-amino-4-imidazolecarboxamide (R04559, EC 4.3.2.2). Catalysed by adenylosuccinate lyase: purB (PTQ21_08870).
10) 1-(5'-Phosphoribosyl)-5-amino-4-imidazolecarboxamide <=> 1-(5'-Phosphoribosyl)-5-formamido-4-imidazolecarboxamide. 10-Formyltetrahydrofolate + 1-(5'-Phosphoribosyl)-5-amino-4-imidazolecarboxamide <=> Tetrahydrofolate + 1-(5'-Phosphoribosyl)-5-formamido-4-imidazolecarboxamide (R04560, EC 2.1.2.3). Catalysed by phosphoribosylaminoimidazolecarboxamide formyltransferase / IMP cyclohydrolase: purH (PTQ21_08910).
11) 1-(5'-Phosphoribosyl)-5-formamido-4-imidazolecarboxamide <=> IMP. IMP + H2O <=> 1-(5'-Phosphoribosyl)-5-formamido-4-imidazolecarboxamide (R01127, EC 3.5.4.10). Catalysed by phosphoribosylaminoimidazolecarboxamide formyltransferase / IMP cyclohydrolase: purH.

Pentose phosphate pathway (Pentose phosphate cycle) (module M00004, complete in this genome):
1) beta-D-Glucose 6-phosphate <=> D-Glucono-1,5-lactone 6-phosphate. beta-D-Glucose 6-phosphate + NADP+ <=> D-Glucono-1,5-lactone 6-phosphate + NADPH + H+ (R02736, EC 1.1.1.363, 1.1.1.49). Catalysed by glucose-6-phosphate 1-dehydrogenase: zwf (PTQ21_00175), zwf (PTQ21_00260), zwf (PTQ21_24800). Alternatively: beta-D-Glucose 6-phosphate + NAD+ <=> D-Glucono-1,5-lactone 6-phosphate + NADH + H+ (R10907, EC 1.1.1.363). Catalysed by glucose-6-phosphate 1-dehydrogenase: zwf.
2) D-Glucono-1,5-lactone 6-phosphate <=> 6-Phospho-D-gluconate. D-Glucono-1,5-lactone 6-phosphate + H2O <=> 6-Phospho-D-gluconate (R02035, EC 3.1.1.31). Catalysed by 6-phosphogluconolactonase: PTQ21_07755, PTQ21_17640.
3) 6-Phospho-D-gluconate <=> D-Ribulose 5-phosphate. 6-Phospho-D-gluconate + NADP+ <=> D-Ribulose 5-phosphate + CO2 + NADPH + H+ (R01528, EC 1.1.1.44). Catalysed by 6-phosphogluconate dehydrogenase: gnd (PTQ21_00170), gndA (PTQ21_24790), gndA (PTQ21_26795). Alternatively: 6-Phospho-D-gluconate + NAD+ <=> D-Ribulose 5-phosphate + CO2 + NADH + H+ (R10221, EC 1.1.1.343). Catalysed by 6-phosphogluconate dehydrogenase: gnd, gndA.
4) D-Ribulose 5-phosphate <=> D-Xylulose 5-phosphate (R01529, EC 5.1.3.1). Catalysed by ribulose-phosphate 3-epimerase: rpe (PTQ21_26540).
5) From the product of step 3: D-Ribulose 5-phosphate <=> D-Ribose 5-phosphate. D-Ribose 5-phosphate <=> D-Ribulose 5-phosphate (R01056, EC 5.3.1.6). Catalysed by ribose 5-phosphate isomerase A: rpiA (PTQ21_16055).
6) D-Ribose 5-phosphate + D-Xylulose 5-phosphate <=> Sedoheptulose 7-phosphate + D-Glyceraldehyde 3-phosphate. Sedoheptulose 7-phosphate + D-Glyceraldehyde 3-phosphate <=> D-Ribose 5-phosphate + D-Xylulose 5-phosphate (R01641, EC 2.2.1.1). Catalysed by transketolase: tkt (PTQ21_12465).
7) Sedoheptulose 7-phosphate + D-Glyceraldehyde 3-phosphate <=> D-Erythrose 4-phosphate + D-Fructose 6-phosphate (R08575, EC 2.2.1.2). Catalysed by transaldolase: fsa (PTQ21_00165), fsa (PTQ21_24795).
8) D-Erythrose 4-phosphate + D-Xylulose 5-phosphate <=> D-Fructose 6-phosphate + D-Glyceraldehyde 3-phosphate. D-Fructose 6-phosphate + D-Glyceraldehyde 3-phosphate <=> D-Erythrose 4-phosphate + D-Xylulose 5-phosphate (R01067, EC 2.2.1.1). Catalysed by transketolase: tkt.
9) D-Fructose 6-phosphate <=> alpha-D-Glucose 6-phosphate. alpha-D-Glucose 6-phosphate <=> D-Fructose 6-phosphate (R13199, EC 5.3.1.9). Catalysed by glucose-6-phosphate isomerase: PTQ21_12475.
10) alpha-D-Glucose 6-phosphate <=> beta-D-Glucose 6-phosphate (R02739, EC 5.3.1.9). Catalysed by glucose-6-phosphate isomerase: PTQ21_12475.

Valine/isoleucine biosynthesis, pyruvate => valine / 2-oxobutanoate => isoleucine (module M00019, complete in this genome):
1) Pyruvate <=> (S)-2-Acetolactate. (S)-2-Acetolactate + CO2 <=> 2 Pyruvate (R00226, EC 2.2.1.6). Catalysed by acetolactate synthase I/II/III large subunit: ilvB (PTQ21_14100), PTQ21_14775; acetolactate synthase I/III small subunit: ilvN (PTQ21_14105).
2) (S)-2-Acetolactate <=> 3-Hydroxy-3-methyl-2-oxobutanoic acid (R05071, EC 1.1.1.86). Catalysed by ketol-acid reductoisomerase: ilvC (PTQ21_14110).
3) 3-Hydroxy-3-methyl-2-oxobutanoic acid => (R)-2,3-Dihydroxy-3-methylbutanoate. (R)-2,3-Dihydroxy-3-methylbutanoate + NADP+ <=> 3-Hydroxy-3-methyl-2-oxobutanoic acid + NADPH + H+ (R04440, EC 1.1.1.86). Catalysed by ketol-acid reductoisomerase: ilvC.
* Alternative to steps 2-3: (S)-2-Acetolactate => (R)-2,3-Dihydroxy-3-methylbutanoate. (R)-2,3-Dihydroxy-3-methylbutanoate + NADP+ <=> (S)-2-Acetolactate + NADPH + H+ (R04439, EC 1.1.1.86). Catalysed by ketol-acid reductoisomerase: ilvC.
4) (R)-2,3-Dihydroxy-3-methylbutanoate <=> 3-Methyl-2-oxobutanoic acid. (R)-2,3-Dihydroxy-3-methylbutanoate <=> 3-Methyl-2-oxobutanoic acid + H2O (R04441, EC 4.2.1.9). Catalysed by dihydroxy-acid dehydratase: ilvD (PTQ21_29920).
5) 3-Methyl-2-oxobutanoic acid <=> L-Valine. L-Valine + 2-Oxoglutarate <=> 3-Methyl-2-oxobutanoic acid + L-Glutamate (R01214, EC 2.6.1.42). Catalysed by branched-chain amino acid aminotransferase: PTQ21_22705, ilvE (PTQ21_30260).
6) New starting compound: 2-Oxobutanoate <=> (S)-2-Aceto-2-hydroxybutanoate. Pyruvate + 2-Oxobutanoate <=> (S)-2-Aceto-2-hydroxybutanoate + CO2 (R08648, EC 2.2.1.6). Catalysed by acetolactate synthase I/II/III large subunit: ilvB, PTQ21_14775; acetolactate synthase I/III small subunit: ilvN.
7) (S)-2-Aceto-2-hydroxybutanoate <=> (R)-3-Hydroxy-3-methyl-2-oxopentanoate (R05069, EC 1.1.1.86). Catalysed by ketol-acid reductoisomerase: ilvC.
8) (R)-3-Hydroxy-3-methyl-2-oxopentanoate => (R)-2,3-Dihydroxy-3-methylpentanoate. (R)-2,3-Dihydroxy-3-methylpentanoate + NADP+ <=> (R)-3-Hydroxy-3-methyl-2-oxopentanoate + NADPH + H+ (R05068, EC 1.1.1.86). Catalysed by ketol-acid reductoisomerase: ilvC.
9) (R)-2,3-Dihydroxy-3-methylpentanoate <=> (S)-3-Methyl-2-oxopentanoic acid. (R)-2,3-Dihydroxy-3-methylpentanoate <=> (S)-3-Methyl-2-oxopentanoic acid + H2O (R05070, EC 4.2.1.9). Catalysed by dihydroxy-acid dehydratase: ilvD.
10) (S)-3-Methyl-2-oxopentanoic acid <=> L-Isoleucine. L-Isoleucine + 2-Oxoglutarate <=> (S)-3-Methyl-2-oxopentanoic acid + L-Glutamate (R02199, EC 2.6.1.42). Catalysed by branched-chain amino acid aminotransferase: PTQ21_22705, ilvE.

Methionine salvage pathway (module M00034, complete in this genome):
1) L-Methionine <=> S-Adenosyl-L-methionine. Orthophosphate + Diphosphate + S-Adenosyl-L-methionine <=> ATP + L-Methionine + H2O (R00177, EC 2.5.1.6). Catalysed by S-adenosylmethionine synthetase: metK (PTQ21_02305).
2) S-Adenosyl-L-methionine <=> S-Adenosylmethioninamine. S-Adenosyl-L-methionine + H+ <=> S-Adenosylmethioninamine + CO2 (R00178, EC 4.1.1.50). Catalysed by S-adenosylmethionine decarboxylase: speD (PTQ21_12810).
3) S-Adenosylmethioninamine <=> 5'-Methylthioadenosine. S-Adenosylmethioninamine + Putrescine <=> 5'-Methylthioadenosine + Spermidine (R01920, EC 2.5.1.16). Catalysed by spermidine synthase: speE (PTQ21_05730), PTQ21_15145.
4) 5'-Methylthioadenosine <=> 5-Methylthio-D-ribose. 5'-Methylthioadenosine + H2O <=> Adenine + 5-Methylthio-D-ribose (R01401, EC 3.2.2.9). Catalysed by adenosylhomocysteine nucleosidase: PTQ21_15760, PTQ21_26740.
5) 5-Methylthio-D-ribose <=> S-Methyl-5-thio-D-ribose 1-phosphate. ATP + 5-Methylthio-D-ribose <=> ADP + S-Methyl-5-thio-D-ribose 1-phosphate (R04143, EC 2.7.1.100). Catalysed by 5-methylthioribose kinase: mtnK (PTQ21_14665).
* Alternative to steps 4-5: 5'-Methylthioadenosine <=> S-Methyl-5-thio-D-ribose 1-phosphate. 5'-Methylthioadenosine + Orthophosphate <=> Adenine + S-Methyl-5-thio-D-ribose 1-phosphate (R01402, EC 2.4.2.28). Catalysed by purine-nucleoside/S-methyl-5'-thioadenosine phosphorylase / adenosine deaminase: pgeF (PTQ21_27305).
6) S-Methyl-5-thio-D-ribose 1-phosphate <=> S-Methyl-5-thio-D-ribulose 1-phosphate (R04420, EC 5.3.1.23). Catalysed by methylthioribose-1-phosphate isomerase: mtnA (PTQ21_14660).
7) S-Methyl-5-thio-D-ribulose 1-phosphate <=> 2,3-Diketo-5-methylthiopentyl-1-phosphate. S-Methyl-5-thio-D-ribulose 1-phosphate <=> 2,3-Diketo-5-methylthiopentyl-1-phosphate + H2O (R07392, EC 4.2.1.109). Catalysed by methylthioribulose-1-phosphate dehydratase: PTQ21_25255.
8) 2,3-Diketo-5-methylthiopentyl-1-phosphate <=> 2-Hydroxy-3-keto-5-methylthiopentenyl-1-phosphate (R07393, EC 5.3.2.5). Catalysed by 2,3-diketo-5-methylthiopentyl-1-phosphate enolase: PTQ21_25245.
9) 2-Hydroxy-3-keto-5-methylthiopentenyl-1-phosphate <=> 1,2-Dihydroxy-5-(methylthio)pent-1-en-3-one. 2-Hydroxy-3-keto-5-methylthiopentenyl-1-phosphate + H2O <=> 1,2-Dihydroxy-5-(methylthio)pent-1-en-3-one + Orthophosphate (R07394, EC 3.1.3.87). Catalysed by 2-hydroxy-3-keto-5-methylthiopentenyl-1-phosphate phosphatase: PTQ21_25250.
10) 1,2-Dihydroxy-5-(methylthio)pent-1-en-3-one <=> 4-Methylthio-2-oxobutanoic acid. 1,2-Dihydroxy-5-(methylthio)pent-1-en-3-one + Oxygen <=> 4-Methylthio-2-oxobutanoic acid + Formate (R07364, EC 1.13.11.54). Catalysed by 1,2-dihydroxy-3-keto-5-methylthiopentene dioxygenase: PTQ21_24315.
11) 4-Methylthio-2-oxobutanoic acid => L-Methionine. L-Glutamine + 4-Methylthio-2-oxobutanoic acid <=> 2-Oxoglutaramate + L-Methionine (R12507, EC 2.6.1.117). Catalysed by L-glutamine---4-(methylsulfanyl)-2-oxobutanoate aminotransferase: PTQ21_25225.

Histidine biosynthesis, PRPP => histidine (module M00026, complete in this genome):
1) 5-Phospho-alpha-D-ribose 1-diphosphate <=> 1-(5-Phospho-D-ribosyl)-ATP. 1-(5-Phospho-D-ribosyl)-ATP + Diphosphate <=> ATP + 5-Phospho-alpha-D-ribose 1-diphosphate (R01071, EC 2.4.2.17). Catalysed by ATP phosphoribosyltransferase: hisG (PTQ21_05940); ATP phosphoribosyltransferase regulatory subunit: PTQ21_05935.
2) 1-(5-Phospho-D-ribosyl)-ATP <=> Phosphoribosyl-AMP. 1-(5-Phospho-D-ribosyl)-ATP + H2O <=> Phosphoribosyl-AMP + Diphosphate (R04035, EC 3.6.1.31). Catalysed by phosphoribosyl-AMP cyclohydrolase / phosphoribosyl-ATP pyrophosphohydrolase: hisIE (PTQ21_05970).
3) Phosphoribosyl-AMP <=> 5-(5-Phospho-D-ribosylaminoformimino)-1-(5-phosphoribosyl)-imidazole-4-carboxamide. Phosphoribosyl-AMP + H2O <=> 5-(5-Phospho-D-ribosylaminoformimino)-1-(5-phosphoribosyl)-imidazole-4-carboxamide (R04037, EC 3.5.4.19). Catalysed by phosphoribosyl-AMP cyclohydrolase / phosphoribosyl-ATP pyrophosphohydrolase: hisIE.
4) 5-(5-Phospho-D-ribosylaminoformimino)-1-(5-phosphoribosyl)-imidazole-4-carboxamide <=> N-(5'-Phospho-D-1'-ribulosylformimino)-5-amino-1-(5''-phospho-D-ribosyl)-4-imidazolecarboxamide (R04640, EC 5.3.1.16). Catalysed by phosphoribosylformimino-5-aminoimidazole carboxamide ribotide isomerase: hisA (PTQ21_05960).
